Pathway: Caprolactam degradation - Escherichia coli LF82
KEGG pathway elf00930
Organism: Escherichia coli LF82 (Prokaryotes > Bacteria > Enterobacteria > Escherichia)
The steps and any description are KEGG's general ones. This genome's genes are matched to them by orthology.
Class: Metabolism > Xenobiotics biodegradation and metabolism

Reactions:
- 5-Carboxy-2-pentenoyl-CoA => (3S)-3-Hydroxyadipyl-CoA. 5-Carboxy-2-pentenoyl-CoA + H2O <=> (3S)-3-Hydroxyadipyl-CoA (R06942, EC 4.2.1.17). Catalysed by 3-hydroxyacyl-CoA dehydrogenase / enoyl-CoA hydratase / 3-hydroxybutyryl-CoA epimerase: fadJ (LF82_0619); 3-hydroxyacyl-CoA dehydrogenase / enoyl-CoA hydratase / 3-hydroxybutyryl-CoA epimerase / enoyl-CoA isomerase: fadB (LF82_0614).
- (3S)-3-Hydroxyadipyl-CoA => 3-Oxoadipyl-CoA. (3S)-3-Hydroxyadipyl-CoA + NAD+ <=> 3-Oxoadipyl-CoA + NADH + H+ (R06941, EC 1.1.1.35). Catalysed by 3-hydroxyacyl-CoA dehydrogenase / enoyl-CoA hydratase / 3-hydroxybutyryl-CoA epimerase: fadJ; 3-hydroxyacyl-CoA dehydrogenase / enoyl-CoA hydratase / 3-hydroxybutyryl-CoA epimerase / enoyl-CoA isomerase: fadB.
